One subsystem of AGORA2 Salmonella enterica subsp enterica serovar Montevideo str 4441 H, a genome-scale metabolic model of Salmonella enterica subsp enterica serovar Montevideo str 4441 H, version 2.01: 10 reactions and 7 genes.

1. N-Acetyl-D-galactosaminyl-(N-acetylneuraminyl)-D-galactosyl-D-glucosylceramide Hydrolase
   N-Acetyl-D-galactosaminyl-1,4-beta-N-acetylneuraminyl-2,3-alpha-D- galactosyl-1,4-beta-D-glucosylceramide + H2O <=> N-acetylneuraminate + GA2  (cytosol)
   Genes: WP_000871545.1 or SEEM41H_RS01395

2. (N-Acetylneuraminyl)-D-galactosyl-D-glucosylceramide hydrolase
   beta-D-Galactosyl-1,4-beta-D-glucosylceramide + N-acetylneuraminate <=> alpha-N-acetylneuraminosyl-(2->3)-beta-D-galactosyl-(1->4)-beta-D-glucosylceramide(1-) + H2O  (cytosol)
   Genes: WP_000871545.1 or SEEM41H_RS01395

3. Phosphatidate Phosphatase, EC 3.1.3.4
   ceramide 1-phosphate(2-) + H2O => N-acylsphingosine + phosphate  (cytosol)
   Genes: WP_000830105.1

4. Sphingomyelin Synthase (Homo Sapiens)
   N-acylsphingosine + Phosphatidylcholine => diglyceride + sphingomyelin betaine  (cytosol)
   Genes: WP_000458893.1

5. Sphingomyelin Phosphodiesterase, EC 3.1.4.12
   H2O + sphingomyelin betaine => choline phosphate(1-) + N-acylsphingosine + H+  (cytosol)
   Genes: SEEM41H_RS23085 or SEEM41H_RS08720

6. S-Adenosyl-L-Methionine:Phosphodimethylethanolamine N-Methyltransferase, EC 2.1.1.103
   Phosphodimethylethanolamine + S-Adenosyl-L-methionine <=> S-Adenosyl-L-homocysteine + choline phosphate(1-)  (cytosol)
   Genes: WP_000138960.1

7. S-Adenosyl-L-Methionine:Methylethanolamine Phosphate N-Methyltransferase, EC 2.1.1.103
   N-methylethanolaminium phosphate(1-) + S-Adenosyl-L-methionine <=> Phosphodimethylethanolamine + S-Adenosyl-L-homocysteine + 2 H+  (cytosol)
   Genes: WP_000138960.1

8. Phosphatidate Phosphatase, EC 3.1.3.4
   H2O + sphingosine 1-phosphate(1-) => phosphate + sphingosine(1+)  (cytosol)
   Genes: WP_000830105.1

9. Sialidase, Cytosol (Neu2)
   N-acetylneuraminosyl-D-galactosyl-N-acetyl-D-galactosaminyl-(N-acetylneuraminosyl)-D-galactosyl-D-glucosylceramide dianion + H2O => N-acetylneuraminate + ganglioside GM1  (cytosol)
   Genes: WP_000871545.1 or SEEM41H_RS01395

10. 3-Sn-Phosphatidate Phosphohydrolase Sphingolipid Metabolism, EC 3.1.3.4
   H2O + (2S,3R)-2-azaniumyl-3-hydroxyoctadecyl phosphate => phosphate + sphinganine(1+)  (cytosol)
   Genes: WP_000830105.1

Genes: WP_000871545.1, SEEM41H_RS01395, WP_000830105.1, SEEM41H_RS23085, SEEM41H_RS08720, WP_000458893.1, WP_000138960.1

Subsystem: Sphingolipid metabolism